vanchrobactin biosynthesis in an organism or community that the file does not name
Subsystem of LF82 (PaulineGHG/aucomana), a genome-scale metabolic model of an organism or community that the file does not name. It holds 4 reactions and 5 genes.

- ATP + 2,3-dihydroxybenzoate + H+ => (2,3-dihydroxybenzoyl)adenylate + diphosphate in the cytosol. enterobactin synthetase, encoded by (LF82_304) or (LF82_0568) or (LF82_0567) or (LF82_0566) or (LF82_0564).
- (2,3-dihydroxybenzoyl)adenylate + an aryl-carrier protein => a 2,3-dihydroxybenzoyl-[aryl-carrier protein] + AMP + H+ in the cytosol. RXN-19446, encoded by LF82_0567.
- L-serine + ATP + H+ => (L-seryl)adenylate + diphosphate in the cytosol. enterobactin synthetase, encoded by (LF82_304) or (LF82_0568) or (LF82_0567) or (LF82_0566) or (LF82_0564).
- a holo-[L-seryl-carrier protein] + (L-seryl)adenylate => an L-seryl-[L-seryl-carrier protein] + AMP + H+ in the cytosol. RXN-16905, encoded by LF82_0568.

Genes: LF82_304, LF82_0568, LF82_0567, LF82_0566, LF82_0564